Valine, leucine and isoleucine degradation in an organism or community that the file does not name
Subsystem of PS (uditakankananonononono/mega27-02-virtual-cell), a genome-scale metabolic model of an organism or community that the file does not name. It holds 7 reactions and 12 genes.
The model file names no subsystems; reactions are grouped by the subsystem or pathway that their identifiers have in BiGG, VMH, KEGG or MetaCyc, so a group may be only a fragment of its pathway.

1. 3-hydroxyacyl-CoA dehydratase (3-hydroxyisobutyryl-CoA) (mitochondria) (ECOAH12), EC 4.2.1.17
   2-Methylprop-2-enoyl-CoA + H2O -> (S)-3-Hydroxyisobutyryl-CoA  (cytosol)
   Genes: Dsui_0502 or Dsui_0521 or Dsui_1378 or Dsui_2807

2. 2 Methylprop 2 enoyl CoA  2 Methylbut 2 enoyl CoA (ECOAH9ir), EC 4.2.1.17
   Trans-2-Methylbut-2-enoyl-CoA + H2O -> (S)-3-Hydroxy-2-methylbutyryl-CoA  (cytosol)
   Genes: Dsui_0502 or Dsui_0521 or Dsui_1378 or Dsui_2807

3. 3 hydroxyacyl CoA dehydrogenase  2 Methylacetoacetyl CoA (HACD9), EC 1.1.1.178, 1.1.1.35
   (S)-3-Hydroxy-2-methylbutyryl-CoA + NAD+ <-> 2-Methyl-3-acetoacetyl-CoA + H+ + NADH  (cytosol)
   Genes: Dsui_0318 or Dsui_1624 or Dsui_2538

4. 2-Methylacetyl-CoA thiolase (MACCOAT), EC 2.3.1.16, 2.3.1.9
   2-Methyl-3-acetoacetyl-CoA + CoA -> Acetyl-CoA + Propanoyl-CoA  (cytosol)
   Genes: Dsui_0317 or Dsui_0325

5. Methylcrotonoyl-CoA carboxylase (MCCC), EC 6.4.1.4
   3-Methylbut-2-enoyl-CoA + ATP + Bicarbonate -> 3-Methylglutaconyl-CoA + ADP + H+ + Phosphate  (cytosol)
   Genes: Dsui_0980 or (Dsui_0980 and Dsui_0982)

6. Methylglutaconyl-CoA hydratase (MGCH), EC 4.2.1.18
   3-Methylglutaconyl-CoA + H2O <-> Hydroxymethylglutaryl CoA  (cytosol)
   Genes: Dsui_0981

7. 2-oxoisovalerate dehydrogenase (acylating; 3-methyl-2-oxobutanoate) (OIVD2), EC 1.2.1.25
   3-Methyl-2-oxobutanoate + CoA + NAD+ -> CO2 + Isobutyryl-CoA + NADH  (cytosol)